One subsystem of AGORA2 Escherichia coli PA8, a genome-scale metabolic model of Escherichia coli PA8, version 2.01: 1129 reactions (part 4 of 5).

675. beta-glucuronidase reaction product export Isosorbide 5-Mononitrate, periplasmatic
   Isosorbide 5-Mononitrate [cytosol] => Isosorbide 5-Mononitrate [periplasm]

676. Isosorbide 5-Mononitrate  diffusion extracellular to periplasm
   Isosorbide 5-Mononitrate [extracellular space] <=> Isosorbide 5-Mononitrate [periplasm]

677. Ketoprofen Glucuronide diffusion extracellular to periplasm
   Ketoprofen Glucuronide [extracellular space] <=> Ketoprofen Glucuronide [periplasm]

678. Glucuronate transport in via proton symport Ketoprofen Glucuronide, periplasmatic
   H+ [periplasm] + Ketoprofen Glucuronide [periplasm] => H+ [cytosol] + Ketoprofen Glucuronide [cytosol]

679. beta-glucuronidase reaction product export Ketoprofen (2-(3-Benzoylphenyl)Propionic Acid), periplasmatic
   Ketoprofen (2-(3-Benzoylphenyl)Propionic Acid) [cytosol] => Ketoprofen (2-(3-Benzoylphenyl)Propionic Acid) [periplasm]

680. Ketoprofen (2-(3-Benzoylphenyl)Propionic Acid) diffusion extracellular to periplasm
   Ketoprofen (2-(3-Benzoylphenyl)Propionic Acid) [extracellular space] <=> Ketoprofen (2-(3-Benzoylphenyl)Propionic Acid) [periplasm]

681. potassium diffusion extracellular to periplasm
   potassium [extracellular space] <=> potassium [periplasm]

682. potassium transport via uniport reversible (facilitated diffusion), periplasmatic
   potassium [periplasm] <=> potassium [cytosol]

683. potassium proton antiporter irreversible, periplasmatic
   H+ [periplasm] + potassium [cytosol] => H+ [cytosol] + potassium [periplasm]

684. Lactulose diffusion extracellular to periplasm
   Lactulose [extracellular space] <=> Lactulose [periplasm]

685. Lactulose transport via proton symport, periplasmatic
   H+ [periplasm] + Lactulose [periplasm] <=> H+ [cytosol] + Lactulose [cytosol]

686. D-lactate diffusion extracellular to periplasm
   D-lactate [extracellular space] <=> D-lactate [periplasm]

687. D-Lactate Transport via Proton Symport, periplasmatic
   H+ [periplasm] + D-lactate [periplasm] <=> H+ [cytosol] + D-lactate [cytosol]

688. L-lactate diffusion extracellular to periplasm
   L-lactate [extracellular space] <=> L-lactate [periplasm]

689. L-Lactate Reversible Transport via Proton Symport, periplasmatic
   H+ [periplasm] + L-lactate [periplasm] <=> H+ [cytosol] + L-lactate [cytosol]

690. Lactose diffusion extracellular to periplasm
   Lactose [extracellular space] <=> Lactose [periplasm]

691. lactose transport via ABC system (import), periplasmatic
   ATP [cytosol] + H2O [cytosol] + Lactose [periplasm] => ADP [cytosol] + H+ [cytosol] + Lactose [cytosol] + phosphate [cytosol]

692. Lactose transport via proton symport, periplasmatic
   H+ [periplasm] + Lactose [periplasm] <=> H+ [cytosol] + Lactose [cytosol]

693. L-cysteate(1-) diffusion extracellular to periplasm
   L-cysteate(1-) [extracellular space] <=> L-cysteate(1-) [periplasm]

694. L-cysteate transport via ABC system, periplasmatic
   L-cysteate(1-) [periplasm] + ATP [cytosol] + H2O [cytosol] => L-cysteate(1-) [cytosol] + ADP [cytosol] + H+ [cytosol] + phosphate [cytosol]

695. L-leucine diffusion extracellular to periplasm
   L-leucine [extracellular space] <=> L-leucine [periplasm]

696. L-leucine transport via ABC system, periplasmatic
   ATP [cytosol] + H2O [cytosol] + L-leucine [periplasm] => ADP [cytosol] + H+ [cytosol] + L-leucine [cytosol] + phosphate [cytosol]

697. L-leucine reversible transport via proton symport, periplasmatic
   H+ [periplasm] + L-leucine [periplasm] <=> H+ [cytosol] + L-leucine [cytosol]

698. beta-glucuronidase reaction product export Losartan-E3174/ losartan-M6, periplasmatic
   Losartan-E3174/ losartan-M6 [cytosol] => Losartan-E3174/ losartan-M6 [periplasm]

699. Losartan-E3174/ losartan-M6 diffusion extracellular to periplasm
   Losartan-E3174/ losartan-M6 [extracellular space] <=> Losartan-E3174/ losartan-M6 [periplasm]

700. Losartan-N1-glucuronide diffusion extracellular to periplasm
   Losartan-N1-glucuronide [extracellular space] <=> Losartan-N1-glucuronide [periplasm]

701. Glucuronate transport in via proton symport Losartan-N1-glucuronide, periplasmatic
   H+ [periplasm] + Losartan-N1-glucuronide [periplasm] => H+ [cytosol] + Losartan-N1-glucuronide [cytosol]

702. Losartan-M4 (glucuronide derivative) diffusion extracellular to periplasm
   Losartan-M4 (glucuronide derivative) [extracellular space] <=> Losartan-M4 (glucuronide derivative) [periplasm]

703. Glucuronate transport in via proton symport Losartan-M4 (glucuronide derivative), periplasmatic
   H+ [periplasm] + Losartan-M4 (glucuronide derivative) [periplasm] => H+ [cytosol] + Losartan-M4 (glucuronide derivative) [cytosol]

704. Losartan-N2-glucuronide / Losartan-M7 diffusion extracellular to periplasm
   Losartan-N2-glucuronide / Losartan-M7 [extracellular space] <=> Losartan-N2-glucuronide / Losartan-M7 [periplasm]

705. Glucuronate transport in via proton symport Losartan-N2-glucuronide / Losartan-M7, periplasmatic
   H+ [periplasm] + Losartan-N2-glucuronide / Losartan-M7 [periplasm] => H+ [cytosol] + Losartan-N2-glucuronide / Losartan-M7 [cytosol]

706. beta-glucuronidase reaction product export Losartan, periplasmatic
   Losartan [cytosol] => Losartan [periplasm]

707. Losartan diffusion extracellular to periplasm
   Losartan [extracellular space] <=> Losartan [periplasm]

708. Maltohexaose diffusion extracellular to periplasm
   Maltohexaose [extracellular space] <=> Maltohexaose [periplasm]

709. maltohexaose transport via ABC system, periplasmatic
   ATP [cytosol] + H2O [cytosol] + Maltohexaose [periplasm] => ADP [cytosol] + H+ [cytosol] + Maltohexaose [cytosol] + phosphate [cytosol]

710. maltotriose diffusion extracellular to periplasm
   maltotriose [extracellular space] <=> maltotriose [periplasm]

711. Maltotriose transport via ABC system, periplasmatic, EC 3.6.3
   ATP [cytosol] + H2O [cytosol] + maltotriose [periplasm] => ADP [cytosol] + H+ [cytosol] + maltotriose [cytosol] + phosphate [cytosol]

712. Maltose diffusion extracellular to periplasm
   Maltose [extracellular space] <=> Maltose [periplasm]

713. maltose transport via ABC system, periplasmatic, EC 3.6.3.19
   ATP [cytosol] + H2O [cytosol] + Maltose [periplasm] => ADP [cytosol] + H+ [cytosol] + Maltose [cytosol] + phosphate [cytosol]

714. maltose transport via PEP:Pyr PTS, periplasmatic
   Maltose [periplasm] + Phosphoenolpyruvate [cytosol] => Maltose 6-phosphate [cytosol] + Pyruvate [cytosol]

715. (S)-malate(2-) diffusion extracellular to periplasm
   L-malate [extracellular space] <=> L-malate [periplasm]

716. Malate transport via proton symport (2 H), periplasmatic
   2 H+ [periplasm] + L-malate [periplasm] => 2 H+ [cytosol] + L-malate [cytosol]

717. D-Mannose 6-phosphate diffusion extracellular to periplasm
   D-Mannose 6-phosphate [extracellular space] <=> D-Mannose 6-phosphate [periplasm]

718. Mannose-6-phosphate transport via phosphate antiport, periplasmatic
   D-Mannose 6-phosphate [periplasm] + 2 phosphate [cytosol] => D-Mannose 6-phosphate [cytosol] + 2 phosphate [periplasm]

719. mannotriose (beta-1,4) diffusion extracellular to periplasm
   mannotriose (beta-1,4) [extracellular space] <=> mannotriose (beta-1,4) [periplasm]

720. mannotriose transport via ABC transporter, periplasmatic
   ATP [cytosol] + H2O [cytosol] + mannotriose (beta-1,4) [periplasm] => ADP [cytosol] + H+ [cytosol] + mannotriose (beta-1,4) [cytosol] + phosphate [cytosol]

721. D-Mannose diffusion extracellular to periplasm
   D-Mannose [extracellular space] <=> D-Mannose [periplasm]

722. mannose transport via ABC transporter, periplasmatic
   ATP [cytosol] + H2O [cytosol] + D-Mannose [periplasm] => ADP [cytosol] + H+ [cytosol] + D-Mannose [cytosol] + phosphate [cytosol]

723. D-mannose transport via PEP:Pyr PTS, periplasmatic
   D-Mannose [periplasm] + Phosphoenolpyruvate [cytosol] => D-Mannose 6-phosphate [cytosol] + Pyruvate [cytosol]

724. Midazolam-Glucuronide diffusion extracellular to periplasm
   Midazolam-Glucuronide [extracellular space] <=> Midazolam-Glucuronide [periplasm]

725. Glucuronate transport in via proton symport Midazolam-glucuronide, periplasmatic
   H+ [periplasm] + Midazolam-Glucuronide [periplasm] => H+ [cytosol] + Midazolam-Glucuronide [cytosol]

726. Midazolam Glucuronide diffusion extracellular to periplasm
   Midazolam Glucuronide [extracellular space] <=> Midazolam Glucuronide [periplasm]

727. Glucuronate transport in via proton symport Midazolam Glucuronide, periplasmatic
   H+ [periplasm] + Midazolam Glucuronide [periplasm] => H+ [cytosol] + Midazolam Glucuronide [cytosol]

728. beta-glucuronidase reaction product export Midazolam, periplasmatic
   Midazolam [cytosol] => Midazolam [periplasm]

729. Midazolam diffusion extracellular to periplasm
   Midazolam [extracellular space] <=> Midazolam [periplasm]

730. Melibiose diffusion extracellular to periplasm
   Melibiose [extracellular space] <=> Melibiose [periplasm]

731. Melibiose transport in via symport, reversible, periplasmatic
   H+ [periplasm] + Melibiose [periplasm] <=> H+ [cytosol] + Melibiose [cytosol]

732. methanol diffusion extracellular to periplasm
   methanol [extracellular space] <=> methanol [periplasm]

733. Methanol Diffusion, periplasmatic
   methanol [periplasm] <=> methanol [cytosol]

734. L-methionyl-L-alanine diffusion extracellular to periplasm
   L-methionyl-L-alanine [extracellular space] <=> L-methionyl-L-alanine [periplasm]

735. L-methionyl-L-alanine transport via ABC system, periplasmatic
   ATP [cytosol] + H2O [cytosol] + L-methionyl-L-alanine [periplasm] => ADP [cytosol] + H+ [cytosol] + L-methionyl-L-alanine [cytosol] + phosphate [cytosol]

736. L-methionine-R-sulfoxide diffusion extracellular to periplasm
   L-methionine-R-sulfoxide [extracellular space] <=> L-methionine-R-sulfoxide [periplasm]

737. L-methionine R-oxide transport via ABC system, periplasmatic
   ATP [cytosol] + H2O [cytosol] + L-methionine-R-sulfoxide [periplasm] => ADP [cytosol] + H+ [cytosol] + L-methionine-R-sulfoxide [cytosol] + phosphate [cytosol]

738. L-Methionine Sulfoxide diffusion extracellular to periplasm
   L-Methionine Sulfoxide [extracellular space] <=> L-Methionine Sulfoxide [periplasm]

739. L-methionine S-oxide transport via ABC system, periplasmatic
   ATP [cytosol] + H2O [cytosol] + L-Methionine Sulfoxide [periplasm] => ADP [cytosol] + H+ [cytosol] + L-Methionine Sulfoxide [cytosol] + phosphate [cytosol]

740. D-Methionine diffusion extracellular to periplasm
   D-Methionine [extracellular space] <=> D-Methionine [periplasm]

741. D-methionine transport via ABC system, periplasmatic
   ATP [cytosol] + H2O [cytosol] + D-Methionine [periplasm] => ADP [cytosol] + H+ [cytosol] + D-Methionine [cytosol] + phosphate [cytosol]

742. L-methionine diffusion extracellular to periplasm
   L-methionine [extracellular space] <=> L-methionine [periplasm]

743. magnesium diffusion extracellular to periplasm
   magnesium [extracellular space] <=> magnesium [periplasm]

744. magnesium transport via ABC system, periplasmatic
   ATP [cytosol] + H2O [cytosol] + magnesium [periplasm] => ADP [cytosol] + H+ [cytosol] + magnesium [cytosol] + phosphate [cytosol]

745. magnesium transport in/out via permease (no H+), periplasmatic
   magnesium [cytosol] <=> magnesium [periplasm]

746. Misonidazole Glucuronide diffusion extracellular to periplasm
   Misonidazole Glucuronide [extracellular space] <=> Misonidazole Glucuronide [periplasm]

747. Glucuronate transport in via proton symport Misonidazole Glucuronide, periplasmatic
   H+ [periplasm] + Misonidazole Glucuronide [periplasm] => H+ [cytosol] + Misonidazole Glucuronide [cytosol]

748. beta-glucuronidase reaction product export Misonidazole, periplasmatic
   Misonidazole [cytosol] => Misonidazole [periplasm]

749. Misonidazole diffusion extracellular to periplasm
   Misonidazole [extracellular space] <=> Misonidazole [periplasm]

750. Menaquinone Secretion/ Uptake (Menaquinone 8), periplasmatic
   Menaquinone 8 [cytosol] <=> Menaquinone 8 [periplasm]

751. Menaquinone 8 diffusion extracellular to periplasm
   Menaquinone 8 [extracellular space] <=> Menaquinone 8 [periplasm]

752. Mn2+ diffusion extracellular to periplasm
   Mn2+ [extracellular space] <=> Mn2+ [periplasm]

753. manganese transport in via proton symport, periplasmatic
   H+ [periplasm] + Mn2+ [periplasm] => H+ [cytosol] + Mn2+ [cytosol]

754. D-Mannitol diffusion extracellular to periplasm
   D-Mannitol [extracellular space] <=> D-Mannitol [periplasm]

755. mannitol transport via PEP:Pyr PTS, periplasmatic
   D-Mannitol [periplasm] + Phosphoenolpyruvate [cytosol] => D-Mannitol 1-phosphate [cytosol] + Pyruvate [cytosol]

756. 3-(n-Morpholino)Propanesulfonic Acid diffusion extracellular to periplasm
   3-(n-Morpholino)Propanesulfonic Acid [extracellular space] <=> 3-(n-Morpholino)Propanesulfonic Acid [periplasm]

757. MOPS transport via ABC system, periplasmatic
   ATP [cytosol] + H2O [cytosol] + 3-(n-Morpholino)Propanesulfonic Acid [periplasm] => ADP [cytosol] + H+ [cytosol] + 3-(n-Morpholino)Propanesulfonic Acid [cytosol] + phosphate [cytosol]

758. Menaquinone 7 secretion, periplasmatic
   Menaquinone 7 [cytosol] => Menaquinone 7 [periplasm]

759. Menaquinone 7 diffusion extracellular to periplasm
   Menaquinone 7 [extracellular space] <=> Menaquinone 7 [periplasm]

760. Morphine 3-Glucuronide diffusion extracellular to periplasm
   Morphine 3-Glucuronide [extracellular space] <=> Morphine 3-Glucuronide [periplasm]

761. Glucuronate transport in via proton symport Morphine 3-Glucuronide, periplasmatic
   H+ [periplasm] + Morphine 3-Glucuronide [periplasm] => H+ [cytosol] + Morphine 3-Glucuronide [cytosol]

762. Morphine 6-Glucuronide diffusion extracellular to periplasm
   Morphine 6-Glucuronide [extracellular space] <=> Morphine 6-Glucuronide [periplasm]

763. Glucuronate transport in via proton symport Morphine 6-Glucuronide, periplasmatic
   H+ [periplasm] + Morphine 6-Glucuronide [periplasm] => H+ [cytosol] + Morphine 6-Glucuronide [cytosol]

764. beta-glucuronidase reaction product export Morphine, periplasmatic
   Morphine [cytosol] => Morphine [periplasm]

765. Morphine diffusion extracellular to periplasm
   Morphine [extracellular space] <=> Morphine [periplasm]

766. methanesulfonate diffusion extracellular to periplasm
   methanesulfonate [extracellular space] <=> methanesulfonate [periplasm]

767. methanesulfonate transport via ABC system (periplasm), periplasmatic
   ATP [cytosol] + H2O [cytosol] + methanesulfonate [periplasm] => ADP [cytosol] + H+ [cytosol] + methanesulfonate [cytosol] + phosphate [cytosol]

768. Transport of Thf, Extracellular , periplasmatic
   5-Methyltetrahydrofolate [cytosol] => 5-Methyltetrahydrofolate [periplasm]

769. Metronidazole Beta-D-Glucuronide diffusion extracellular to periplasm
   Metronidazole Beta-D-Glucuronide [extracellular space] <=> Metronidazole Beta-D-Glucuronide [periplasm]

770. Glucuronate transport in via proton symport Metronidazole Beta-D-Glucuronide, periplasmatic
   H+ [periplasm] + Metronidazole Beta-D-Glucuronide [periplasm] => H+ [cytosol] + Metronidazole Beta-D-Glucuronide [cytosol]

771. beta-glucuronidase reaction product export Metronidazole, periplasmatic
   Metronidazole [cytosol] => Metronidazole [periplasm]

772. Metronidazole diffusion extracellular to periplasm
   Metronidazole [extracellular space] <=> Metronidazole [periplasm]

773. Sodium diffusion extracellular to periplasm
   Sodium [extracellular space] <=> Sodium [periplasm]

774. Nicotinic acid transport by proton symport reversible, periplasmatic
   H+ [cytosol] + Nicotinate [cytosol] <=> H+ [periplasm] + Nicotinate [periplasm]

775. Nicotinate diffusion extracellular to periplasm
   Nicotinate [extracellular space] <=> Nicotinate [periplasm]

776. Sodium Proton Antiporter (H:Na Is 1:1), periplasmatic
   H+ [periplasm] + Sodium [cytosol] <=> H+ [cytosol] + Sodium [periplasm]

777. Nicotinamide transport by proton symport reversible, periplasmatic
   H+ [cytosol] + Nicotinamide [cytosol] <=> H+ [periplasm] + Nicotinamide [periplasm]

778. Nicotinamide diffusion extracellular to periplasm
   Nicotinamide [extracellular space] <=> Nicotinamide [periplasm]

779. Nitrosochloramphenicol diffusion extracellular to periplasm
   Nitrosochloramphenicol [extracellular space] <=> Nitrosochloramphenicol [periplasm]

780. Transport of Ammonium ion, periplasmatic
   Ammonium [periplasm] <=> Ammonium [cytosol]

781. Ammonium diffusion extracellular to periplasm
   Ammonium [extracellular space] <=> Ammonium [periplasm]

782. NMN diffusion extracellular to periplasm
   NMN [extracellular space] <=> NMN [periplasm]

783. NMN permease, periplasmatic
   NMN [periplasm] => NMN [cytosol]

784. Nitrite diffusion extracellular to periplasm
   Nitrite [extracellular space] <=> Nitrite [periplasm]

785. nitrite transport in via proton symport, irreversible, periplasmatic
   H+ [periplasm] + Nitrite [periplasm] => H+ [cytosol] + Nitrite [cytosol]

786. nitrate transport in via nitrite antiport, periplasmatic
   Nitrite [cytosol] + Nitrate [periplasm] => Nitrite [periplasm] + Nitrate [cytosol]

787. Nitrate diffusion extracellular to periplasm
   Nitrate [extracellular space] <=> Nitrate [periplasm]

788. nitrate transport via ABC system, periplasmatic, EC 3.6.3.26
   ATP [cytosol] + H2O [cytosol] + Nitrate [periplasm] => ADP [cytosol] + H+ [cytosol] + Nitrate [cytosol] + phosphate [cytosol]

789. Nisoldipine (M5) Glucuronide diffusion extracellular to periplasm
   Nisoldipine (M5) Glucuronide [extracellular space] <=> Nisoldipine (M5) Glucuronide [periplasm]

790. Glucuronate transport in via proton symport Nisoldipine (M5) Glucuronide, periplasmatic
   H+ [periplasm] + Nisoldipine (M5) Glucuronide [periplasm] => H+ [cytosol] + Nisoldipine (M5) Glucuronide [cytosol]

791. beta-glucuronidase reaction product export Nisoldipine (M5), periplasmatic
   Nisoldipine (M5) [cytosol] => Nisoldipine (M5) [periplasm]

792. Nisoldipine (M5) diffusion extracellular to periplasm
   Nisoldipine (M5) [extracellular space] <=> Nisoldipine (M5) [periplasm]

793. Norverapamil Glucuronide diffusion extracellular to periplasm
   Norverapamil Glucuronide [extracellular space] <=> Norverapamil Glucuronide [periplasm]

794. Glucuronate transport in via proton symport Norverapamil Glucuronide, periplasmatic
   H+ [periplasm] + Norverapamil Glucuronide [periplasm] => H+ [cytosol] + Norverapamil Glucuronide [cytosol]

795. Norverapamil diffusion extracellular to periplasm
   Norverapamil [extracellular space] <=> Norverapamil [periplasm]

796. Nitrazepam, Benzalin, Neozepam diffusion extracellular to periplasm
   Nitrazepam, Benzalin, Neozepam [extracellular space] <=> Nitrazepam, Benzalin, Neozepam [periplasm]

797. N-Hydroxylated Phenacetin Glucuronide diffusion extracellular to periplasm
   N-Hydroxylated Phenacetin Glucuronide [extracellular space] <=> N-Hydroxylated Phenacetin Glucuronide [periplasm]

798. Glucuronate transport in via proton symport N-Hydroxylated Phenacetin Glucuronide, periplasmatic
   N-Hydroxylated Phenacetin Glucuronide [periplasm] + H+ [periplasm] => N-Hydroxylated Phenacetin Glucuronide [cytosol] + H+ [cytosol]

799. beta-glucuronidase reaction product export N-Hydroxylated Phenacetin, periplasmatic
   N-Hydroxylated Phenacetin [cytosol] => N-Hydroxylated Phenacetin [periplasm]

800. N-Hydroxylated Phenacetin diffusion extracellular to periplasm
   N-Hydroxylated Phenacetin [extracellular space] <=> N-Hydroxylated Phenacetin [periplasm]

801. O2 transport in via diffusion, periplasmatic
   O2 [periplasm] => O2 [cytosol]

802. O2 diffusion extracellular to periplasm
   O2 [extracellular space] <=> O2 [periplasm]

803. octadecanoate (n-C18:0) diffusion extracellular to periplasm
   octadecanoate (n-C18:0) [extracellular space] <=> octadecanoate (n-C18:0) [periplasm]

804. Octadecanoate transport via proton symport, periplasmatic
   H+ [periplasm] + octadecanoate (n-C18:0) [periplasm] => H+ [cytosol] + octadecanoate (n-C18:0) [cytosol]

805. O-Desmethylepigalantamine Glucuronide diffusion extracellular to periplasm
   O-Desmethylepigalantamine Glucuronide [extracellular space] <=> O-Desmethylepigalantamine Glucuronide [periplasm]

806. Glucuronate transport in via proton symport O-Desmethylepigalantamine Glucuronide, periplasmatic
   H+ [periplasm] + O-Desmethylepigalantamine Glucuronide [periplasm] => H+ [cytosol] + O-Desmethylepigalantamine Glucuronide [cytosol]

807. beta-glucuronidase reaction product export O-Desmethylepigalantamine, periplasmatic
   O-Desmethylepigalantamine [cytosol] => O-Desmethylepigalantamine [periplasm]

808. O-Desmethylepigalantamine diffusion extracellular to periplasm
   O-Desmethylepigalantamine [extracellular space] <=> O-Desmethylepigalantamine [periplasm]

809. O-Desmethylgalantamine Glucuronide diffusion extracellular to periplasm
   O-Desmethylgalantamine Glucuronide [extracellular space] <=> O-Desmethylgalantamine Glucuronide [periplasm]

810. Glucuronate transport in via proton symport O-Desmethylgalantamine Glucuronide, periplasmatic
   H+ [periplasm] + O-Desmethylgalantamine Glucuronide [periplasm] => H+ [cytosol] + O-Desmethylgalantamine Glucuronide [cytosol]

811. beta-glucuronidase reaction product export O-Desmethylgalantamine, periplasmatic
   O-Desmethylgalantamine [cytosol] => O-Desmethylgalantamine [periplasm]

812. O-Desmethylgalantamine diffusion extracellular to periplasm
   O-Desmethylgalantamine [extracellular space] <=> O-Desmethylgalantamine [periplasm]

813. Etravarine Monohydroxylated Glucuronide (M7) diffusion extracellular to periplasm
   Etravarine Monohydroxylated Glucuronide (M7) [extracellular space] <=> Etravarine Monohydroxylated Glucuronide (M7) [periplasm]

814. Glucuronate transport in via proton symport Etravarine Monohydroxylated Glucuronide (M7), periplasmatic
   H+ [periplasm] + Etravarine Monohydroxylated Glucuronide (M7) [periplasm] => H+ [cytosol] + Etravarine Monohydroxylated Glucuronide (M7) [cytosol]

815. beta-glucuronidase reaction product export Etravarine Monohydroxylated (M1  M2  M3), periplasmatic
   Etravarine Monohydroxylated (M1, M2, M3) [cytosol] => Etravarine Monohydroxylated (M1, M2, M3) [periplasm]

816. Etravarine Monohydroxylated (M1, M2, M3) diffusion extracellular to periplasm
   Etravarine Monohydroxylated (M1, M2, M3) [extracellular space] <=> Etravarine Monohydroxylated (M1, M2, M3) [periplasm]

817. Phenobarbital O-Glucuronide diffusion extracellular to periplasm
   Phenobarbital O-Glucuronide [extracellular space] <=> Phenobarbital O-Glucuronide [periplasm]

818. Glucuronate transport in via proton symport Phenobarbital O-Glucuronide, periplasmatic
   H+ [periplasm] + Phenobarbital O-Glucuronide [periplasm] => H+ [cytosol] + Phenobarbital O-Glucuronide [cytosol]

819. beta-glucuronidase reaction product export P-Hydroxyphenobarbital, periplasmatic
   P-Hydroxyphenobarbital [cytosol] => P-Hydroxyphenobarbital [periplasm]

820. P-Hydroxyphenobarbital diffusion extracellular to periplasm
   P-Hydroxyphenobarbital [extracellular space] <=> P-Hydroxyphenobarbital [periplasm]

821. phenylacetate diffusion extracellular to periplasm
   phenylacetate [extracellular space] <=> phenylacetate [periplasm]

822. phenylacetate transport in via proton symporter, periplasmatic
   H+ [periplasm] + phenylacetate [periplasm] <=> H+ [cytosol] + phenylacetate [cytosol]

823. Lead diffusion extracellular to periplasm
   Lead [extracellular space] <=> Lead [periplasm]

824. Lead (Pb+2) ABC transporter, periplasmatic
   ATP [cytosol] + H2O [cytosol] + Lead [cytosol] => ADP [cytosol] + H+ [cytosol] + Lead [periplasm] + phosphate [cytosol]

825. p-Cresol diffusion extracellular to periplasm
   p-Cresol [extracellular space] <=> p-Cresol [periplasm]

826. p-cresol transport via proton symport, periplasmatic
   H+ [periplasm] + p-Cresol [periplasm] <=> H+ [cytosol] + p-Cresol [cytosol]

827. Protoheme diffusion extracellular to periplasm
   Protoheme [extracellular space] <=> Protoheme [periplasm]

828. Heme transport via ABC system, periplasmatic
   ATP [cytosol] + H2O [cytosol] + Protoheme [periplasm] => ADP [cytosol] + H+ [cytosol] + Protoheme [cytosol] + phosphate [cytosol]

829. L-phenylalanine diffusion extracellular to periplasm
   L-phenylalanine [extracellular space] <=> L-phenylalanine [periplasm]

830. L-phenylalanine transport via proton symport, periplasmatic
   H+ [periplasm] + L-phenylalanine [periplasm] => H+ [cytosol] + L-phenylalanine [cytosol]

831. Transport of L-Phenylalanine  via Diffusion, periplasmatic
   L-phenylalanine [periplasm] <=> L-phenylalanine [cytosol]

832. 3-(3-Hydroxyphenyl)Propionate Glucuronide diffusion extracellular to periplasm
   3-(3-Hydroxyphenyl)Propionate Glucuronide [extracellular space] <=> 3-(3-Hydroxyphenyl)Propionate Glucuronide [periplasm]

833. Glucuronate transport in via proton symport 3-(3-Hydroxyphenyl)Propionate Glucuronide, periplasmatic
   H+ [periplasm] + 3-(3-Hydroxyphenyl)Propionate Glucuronide [periplasm] => H+ [cytosol] + 3-(3-Hydroxyphenyl)Propionate Glucuronide [cytosol]

834. beta-glucuronidase reaction product export 3-(3-hydroxyphenyl)propionate, periplasmatic
   p-hydroxyphenylpropionic acid [cytosol] => p-hydroxyphenylpropionic acid [periplasm]

835. p-hydroxyphenylpropionic acid diffusion extracellular to periplasm
   p-hydroxyphenylpropionic acid [extracellular space] <=> p-hydroxyphenylpropionic acid [periplasm]

836. Phenacetin Glucuronide diffusion extracellular to periplasm
   Phenacetin Glucuronide [extracellular space] <=> Phenacetin Glucuronide [periplasm]

837. Glucuronate transport in via proton symport Phenacetin Glucuronide, periplasmatic
   H+ [periplasm] + Phenacetin Glucuronide [periplasm] => H+ [cytosol] + Phenacetin Glucuronide [cytosol]

838. Pimelate diffusion extracellular to periplasm
   Pimelate [extracellular space] <=> Pimelate [periplasm]

839. pimelate transport via diffusion, reversible, periplasmatic
   Pimelate [periplasm] <=> Pimelate [cytosol]

840. phosphate transport via ABC system, periplasmatic
   ATP [cytosol] + H2O [cytosol] + phosphate [periplasm] => ADP [cytosol] + H+ [cytosol] + 2 phosphate [cytosol]

841. PIt6b irreversible, periplasmatic
   H+ [periplasm] + phosphate [periplasm] => H+ [cytosol] + phosphate [cytosol]

842. PIt7ir, periplasmatic
   3 Sodium [periplasm] + phosphate [periplasm] => 3 Sodium [cytosol] + phosphate [cytosol]

843. hydrogenphosphate diffusion extracellular to periplasm
   phosphate [extracellular space] <=> phosphate [periplasm]

844. (R)-Pantothenate diffusion extracellular to periplasm
   (R)-Pantothenate [extracellular space] <=> (R)-Pantothenate [periplasm]

845. Pantothenate sodium symporter, periplasmatic
   Sodium [periplasm] + (R)-Pantothenate [periplasm] => Sodium [cytosol] + (R)-Pantothenate [cytosol]

846. Propionate transport via proton symport reversible, periplasmatic
   H+ [cytosol] + Propionate [cytosol] <=> H+ [periplasm] + Propionate [periplasm]

847. propionate diffusion extracellular to periplasm
   Propionate [extracellular space] <=> Propionate [periplasm]

848. Diphosphate export via proton symport, periplasmatic
   H+ [cytosol] + Diphosphate [cytosol] => H+ [periplasm] + Diphosphate [periplasm]

849. Diphosphate diffusion extracellular to periplasm
   Diphosphate [extracellular space] <=> Diphosphate [periplasm]

850. Phenylpropanoate diffusion extracellular to periplasm
   Phenylpropanoate [extracellular space] <=> Phenylpropanoate [periplasm]

851. 3-phenylpropionate transport via proton symport, reversible, periplasmatic
   H+ [periplasm] + Phenylpropanoate [periplasm] <=> H+ [cytosol] + Phenylpropanoate [cytosol]

852. Probenecid Acyl Beta-D-Glucuronide diffusion extracellular to periplasm
   Probenecid Acyl Beta-D-Glucuronide [extracellular space] <=> Probenecid Acyl Beta-D-Glucuronide [periplasm]

853. Glucuronate transport in via proton symport Probenecid Acyl Beta-D-Glucuronide, periplasmatic
   H+ [periplasm] + Probenecid Acyl Beta-D-Glucuronide [periplasm] => H+ [cytosol] + Probenecid Acyl Beta-D-Glucuronide [cytosol]

854. beta-glucuronidase reaction product export Probenecid, periplasmatic
   Probenecid [cytosol] => Probenecid [periplasm]

855. Probenecid diffusion extracellular to periplasm
   Probenecid [extracellular space] <=> Probenecid [periplasm]

856. Prontosil Glucuronide diffusion extracellular to periplasm
   Prontosil Glucuronide [extracellular space] <=> Prontosil Glucuronide [periplasm]

857. Glucuronate transport in via proton symport Prontosil Glucuronide, periplasmatic
   H+ [periplasm] + Prontosil Glucuronide [periplasm] => H+ [cytosol] + Prontosil Glucuronide [cytosol]

858. beta-glucuronidase reaction product export Prontosil, periplasmatic
   Prontosil [cytosol] => Prontosil [periplasm]

859. Prontosil diffusion extracellular to periplasm
   Prontosil [extracellular space] <=> Prontosil [periplasm]

860. Propranolol Glucuronide diffusion extracellular to periplasm
   Propranolol Glucuronide [extracellular space] <=> Propranolol Glucuronide [periplasm]

861. Glucuronate transport in via proton symport Propranolol Glucuronide, periplasmatic
   H+ [periplasm] + Propranolol Glucuronide [periplasm] => H+ [cytosol] + Propranolol Glucuronide [cytosol]

862. beta-glucuronidase reaction product export Propranolol, periplasmatic
   Propranolol [cytosol] => Propranolol [periplasm]

863. Propranolol diffusion extracellular to periplasm
   Propranolol [extracellular space] <=> Propranolol [periplasm]

864. L-proline diffusion extracellular to periplasm
   L-proline [extracellular space] <=> L-proline [periplasm]

865. Transport of Proline via Pat4, periplasmatic
   L-proline [periplasm] <=> L-proline [cytosol]

866. L-proline transport via ABC system, periplasmatic
   ATP [cytosol] + H2O [cytosol] + L-proline [periplasm] => ADP [cytosol] + H+ [cytosol] + phosphate [cytosol] + L-proline [cytosol]

867. L proline transport in via proton symport, periplasmatic
   H+ [periplasm] + L-proline [periplasm] => H+ [cytosol] + L-proline [cytosol]

868. Na+/Proline-L Symporter, periplasmatic
   Sodium [periplasm] + L-proline [periplasm] => Sodium [cytosol] + L-proline [cytosol]

869. Paroxetine Mii Glucuronide diffusion extracellular to periplasm
   Paroxetine Mii Glucuronide [extracellular space] <=> Paroxetine Mii Glucuronide [periplasm]

870. Glucuronate transport in via proton symport Paroxetine Mii Glucuronide, periplasmatic
   H+ [periplasm] + Paroxetine Mii Glucuronide [periplasm] => H+ [cytosol] + Paroxetine Mii Glucuronide [cytosol]

871. beta-glucuronidase reaction product export Paroxetine Mii, periplasmatic
   Paroxetine Mii [cytosol] => Paroxetine Mii [periplasm]

872. Paroxetine Mii diffusion extracellular to periplasm
   Paroxetine Mii [extracellular space] <=> Paroxetine Mii [periplasm]

873. Paroxetine Mi Glucuronide diffusion extracellular to periplasm
   Paroxetine Mi Glucuronide [extracellular space] <=> Paroxetine Mi Glucuronide [periplasm]

874. Glucuronate transport in via proton symport Paroxetine Mi Glucuronide, periplasmatic
   H+ [periplasm] + Paroxetine Mi Glucuronide [periplasm] => H+ [cytosol] + Paroxetine Mi Glucuronide [cytosol]

875. beta-glucuronidase reaction product export Paroxetine Mi, periplasmatic
   Paroxetine Mi [cytosol] => Paroxetine Mi [periplasm]

876. Paroxetine Mi diffusion extracellular to periplasm
   Paroxetine Mi [extracellular space] <=> Paroxetine Mi [periplasm]

877. pitavastatin-glucuronide diffusion extracellular to periplasm
   pitavastatin-glucuronide [extracellular space] <=> pitavastatin-glucuronide [periplasm]

878. Glucuronate transport in via proton symport pitavastatin-glucuronide, periplasmatic
   H+ [periplasm] + pitavastatin-glucuronide [periplasm] => H+ [cytosol] + pitavastatin-glucuronide [cytosol]

879. beta-glucuronidase reaction product export pitavastatin, periplasmatic
   pitavastatin [cytosol] => pitavastatin [periplasm]

880. pitavastatin diffusion extracellular to periplasm
   pitavastatin [extracellular space] <=> pitavastatin [periplasm]

881. pravastatin glucuronide diffusion extracellular to periplasm
   pravastatin glucuronide [extracellular space] <=> pravastatin glucuronide [periplasm]

882. Glucuronate transport in via proton symport pravastatin glucuronide, periplasmatic
   H+ [periplasm] + pravastatin glucuronide [periplasm] => H+ [cytosol] + pravastatin glucuronide [cytosol]

883. beta-glucuronidase reaction product export pravastatin, periplasmatic
   pravastatin [cytosol] => pravastatin [periplasm]

884. pravastatin diffusion extracellular to periplasm
   pravastatin [extracellular space] <=> pravastatin [periplasm]

885. Pyridoxamine diffusion extracellular to periplasm
   Pyridoxamine [extracellular space] <=> Pyridoxamine [periplasm]

886. Pyridoxamine transport via ECF transporter, periplasmatic
   ATP [cytosol] + H2O [cytosol] + Pyridoxamine [periplasm] => ADP [cytosol] + H+ [cytosol] + phosphate [cytosol] + Pyridoxamine [cytosol]

887. Pyridoxine diffusion extracellular to periplasm
   Pyridoxine [extracellular space] <=> Pyridoxine [periplasm]

888. Pyridoxine transport via ECF transporter, periplasmatic
   ATP [cytosol] + H2O [cytosol] + Pyridoxine [periplasm] => ADP [cytosol] + H+ [cytosol] + phosphate [cytosol] + Pyridoxine [cytosol]

889. Pyridoxal diffusion extracellular to periplasm
   Pyridoxal [extracellular space] <=> Pyridoxal [periplasm]

890. Pyridoxal transport via ECF transporter, periplasmatic
   ATP [cytosol] + H2O [cytosol] + Pyridoxal [periplasm] => ADP [cytosol] + H+ [cytosol] + phosphate [cytosol] + Pyridoxal [cytosol]

891. Ubiquinone-8 diffusion extracellular to periplasm
   Ubiquinone-8 [extracellular space] <=> Ubiquinone-8 [periplasm]

892. Lactam N-Glucuronide Of R406 diffusion extracellular to periplasm
   Lactam N-Glucuronide Of R406 [extracellular space] <=> Lactam N-Glucuronide Of R406 [periplasm]

893. Glucuronate transport in via proton symport Lactam N-Glucuronide Of R406, periplasmatic
   H+ [periplasm] + Lactam N-Glucuronide Of R406 [periplasm] => H+ [cytosol] + Lactam N-Glucuronide Of R406 [cytosol]

894. beta-glucuronidase reaction product export R406, periplasmatic
   R406 [cytosol] => R406 [periplasm]

895. R406 diffusion extracellular to periplasm
   R406 [extracellular space] <=> R406 [periplasm]

896. Glucuronide R529 diffusion extracellular to periplasm
   Glucuronide R529 [extracellular space] <=> Glucuronide R529 [periplasm]

897. Glucuronate transport in via proton symport Glucuronide R529, periplasmatic
   H+ [periplasm] + Glucuronide R529 [periplasm] => H+ [cytosol] + Glucuronide R529 [cytosol]

898. beta-glucuronidase reaction product export R529, periplasmatic
   R529 [cytosol] => R529 [periplasm]

899. R529 diffusion extracellular to periplasm
   R529 [extracellular space] <=> R529 [periplasm]

900. R788 (Fostamatinib) diffusion extracellular to periplasm
   R788 (Fostamatinib) [extracellular space] <=> R788 (Fostamatinib) [periplasm]

901. regorafenib-N-?î?Ö-glucuronide diffusion extracellular to periplasm
   regorafenib-N-ß-glucuronide [extracellular space] <=> regorafenib-N-ß-glucuronide [periplasm]

902. Glucuronate transport in via proton symport regorafenib-glucuronide, periplasmatic
   H+ [periplasm] + regorafenib-N-ß-glucuronide [periplasm] => H+ [cytosol] + regorafenib-N-ß-glucuronide [cytosol]

903. beta-glucuronidase reaction product export regorafenib, periplasmatic
   Regorafenib [cytosol] => Regorafenib [periplasm]

904. Regorafenib diffusion extracellular to periplasm
   Regorafenib [extracellular space] <=> Regorafenib [periplasm]

905. Repaglinide Acyl-Beta-D-Glucuronide diffusion extracellular to periplasm
   Repaglinide Acyl-Beta-D-Glucuronide [extracellular space] <=> Repaglinide Acyl-Beta-D-Glucuronide [periplasm]

906. Glucuronate transport in via proton symport Repaglinide Acyl-Beta-D-Glucuronide, periplasmatic
   H+ [periplasm] + Repaglinide Acyl-Beta-D-Glucuronide [periplasm] => H+ [cytosol] + Repaglinide Acyl-Beta-D-Glucuronide [cytosol]

907. beta-glucuronidase reaction product export Repaglinide, periplasmatic
   Repaglinide [cytosol] => Repaglinide [periplasm]

908. Repaglinide diffusion extracellular to periplasm
   Repaglinide [extracellular space] <=> Repaglinide [periplasm]

909. Riboflavin diffusion extracellular to periplasm
   Riboflavin [extracellular space] <=> Riboflavin [periplasm]

910. riboflavin transport in via proton symport reversible, periplasmatic
   H+ [periplasm] + Riboflavin [periplasm] <=> H+ [cytosol] + Riboflavin [cytosol]

911. D-ribose diffusion extracellular to periplasm
   D-ribose [extracellular space] <=> D-ribose [periplasm]

912. D-ribose transport via ABC system, periplasmatic, EC 3.6.3.17
   ATP [cytosol] + H2O [cytosol] + D-ribose [periplasm] => ADP [cytosol] + H+ [cytosol] + phosphate [cytosol] + D-ribose [cytosol]

913. D-ribose transport out via ABC system, periplasmatic
   ATP [cytosol] + H2O [cytosol] + D-ribose [cytosol] => ADP [cytosol] + H+ [cytosol] + phosphate [cytosol] + D-ribose [periplasm]

Subsystem: Transport, periplasmatic